Sphingolipid metabolism - Pseudarthrobacter sp. L1SW
KEGG pathway psls00600
Organism: Pseudarthrobacter sp. L1SW (Prokaryotes > Bacteria > Actinomycetota > Pseudarthrobacter)
Projected from a reference pathway through KEGG orthologs, so not all of it need apply to this organism.
Only part of this genome's gene assignments is listed here.
Class: Metabolism > Lipid metabolism

Reactions
* Digalactosylceramide => Galactosylceramide. Digalactosylceramide + H2O <=> Galactosylceramide + D-Galactose (R04019, EC 3.2.1.22). Catalysed by alpha-galactosidase: KTR40_15520.
* Lactosylceramide => Glucosylceramide. Lactosylceramide + H2O <=> Glucosylceramide + D-Galactose (R03355, EC 3.2.1.23). Catalysed by beta-galactosidase: KTR40_17975.
* alpha-D-Galactosyl-(1->4)-beta-D-galactosyl-(1->4)-beta-D-glucosyl-(1<->1)-ceramide => Lactosylceramide. alpha-D-Galactosyl-(1->4)-beta-D-galactosyl-(1->4)-beta-D-glucosyl-(1<->1)-ceramide + H2O <=> D-Galactose + Lactosylceramide (R03618, EC 3.2.1.22). Catalysed by alpha-galactosidase: KTR40_15520.
